98671.20 (emmamglass/ProbioticsAndWomensHealth): Nitrogen metabolism
Organism: Pseudoglutamicibacter albus
4 reactions and 9 genes.
The model file names no subsystems; reactions are grouped by the subsystem or pathway that their identifiers have in BiGG, VMH, KEGG or MetaCyc, so a group may be only a fragment of its pathway.
Identifiers like fsy:FsymDg_3316 are KEGG genes, often of other species, which seem to stand in for this genome's matching genes.

1. ATP:carbamate phosphotransferase (rxn01016_c), EC 2.7.2.2
   Carbamate + ATP <=> ADP + Carbamoylphosphate  (cytosol)
   Genes: fsy:FsymDg_3316 or arw:MB46_08480 or nae:BHE16_02420 or mmr:Mmar10_1972 or haxi:HAALTHF_04080n

2. ammonia:ferricytochrome-c oxidoreductase (rxn03978_c), EC 1.7.2.2
   2 H2O + NH3 + 6 Cytochrome c3+ <=> Nitrite + 7 H+ + 6 Cytochrome c2+  (cytosol)
   Genes: dak:DaAHT2_0048

3. ethylnitronate:oxygen 2-oxidoreductase (nitrite-forming) (rxn14250_c), EC 1.13.12.16
   Ethylnitronate + O2 + H+ + FMNH2 <=> H2O + FMN + Acetaldehyde + Nitrite  (cytosol)
   Genes: cdb:CDBH8_1365

4. reduced ferredoxin:dinitrogen oxidoreductase (ATP-hydrolysing) (rxn06874_c), EC 1.18.6.1
   N2 + 16 H2O + 16 ATP + 8 Reducedferredoxin <=> 16 ADP + 16 Phosphate + 2 NH3 + 6 H+ + 8 Oxidizedferredoxin + H2  (cytosol)
   Genes: fam:OYT1_ch0971 or cbe:Cbei_1999